Pyruvate metabolism in Bacteroides caccae ATCC 43185
Subsystem of Bacteroides caccae ATCC 43185 (hariszaf/metabolic_toy_model), a genome-scale metabolic model of Bacteroides caccae ATCC 43185. It holds 12 reactions and 12 genes.

1. D-Lactate dehydrogenase irreversible (D_LACD)
   2 Ferricytochrome c + (R)-lactate => 2 Ferrocytochrome C + 2 H+ + pyruvate  (cytoplasm)
   Genes: 411901.7.peg.2707

2. D-Lactate Dehydrogenase (LDH_D), EC 1.1.1.28
   (R)-lactate + NAD+ <=> H+ + NADH + pyruvate  (cytoplasm)
   Genes: 411901.7.peg.2707

3. pyruvate formate lyase (PFL), EC 2.3.1.54
   CoA + pyruvate => Acetyl-CoA + Formate  (cytoplasm)
   Genes: 411901.7.peg.2014 and 411901.7.peg.2015

4. Acetyl-CoA:carbon-dioxide ligase (ADP-forming) (ACCOACL)
   Acetyl-CoA + Carboxybiotin-carboxyl-carrier protein => Holocarboxylase (biotin covalent bound to Lys residue of apoC) + Malonyl-CoA  (cytoplasm)
   Genes: 411901.7.peg.2272 or 411901.7.peg.3474

5. Pyruvate-flavodoxin oxidoreductase (EC 1.2.7.-) (POR4)
   Acetyl-CoA + CO2 + Reduced ferredoxin <=> CoA + Oxidized ferredoxin + H+ + pyruvate  (cytoplasm)
   Genes: 411901.7.peg.2568

6. pyruvate oxidase (POX)
   H2O + pyruvate + Ubiquinone-8 => acetate + CO2 + Ubiquinol-8  (cytoplasm)
   Genes: 411901.7.peg.2522

7. acetate kinase (ACKr), EC 2.7.2.1, 2.7.2.15
   acetate + ATP <=> Acetyl phosphate + ADP  (cytoplasm)
   Genes: 411901.7.peg.3048

8. phosphotransacetylase (PTAr), EC 2.3.1.8
   Acetyl-CoA + phosphate <=> Acetyl phosphate + CoA  (cytoplasm)
   Genes: 411901.7.peg.3047

9. D-lactate dehydrogenase (LDH_D2)
   (R)-lactate + Ubiquinone-8 => pyruvate + Ubiquinol-8  (cytoplasm)
   Genes: 411901.7.peg.2707

10. Malic Enzyme (NADP) (ME2), EC 1.1.1.40
   (S)-malate(2-) + NADP+ => CO2 + NADPH + pyruvate  (cytoplasm)
   Genes: 411901.7.peg.3486

11. Methylglyoxal Synthase (MGSA), EC 4.2.3.3
   Dihydroxyacetone phosphate => methylglyoxal + phosphate  (cytoplasm)
   Genes: 411901.7.peg.2855

12. Lactoylglutathione Lyase (LGTHL), EC 4.4.1.5
   Reduced glutathione + methylglyoxal => (R)-S-lactoylglutathionate(1-)  (cytoplasm)
   Genes: 411901.7.peg.2701

Genes: 411901.7.peg.2272, 411901.7.peg.3474, 411901.7.peg.3048, 411901.7.peg.2707, 411901.7.peg.2701, 411901.7.peg.3486, 411901.7.peg.2855, 411901.7.peg.2014, 411901.7.peg.2015, 411901.7.peg.2568, 411901.7.peg.2522, 411901.7.peg.3047